Starch and sucrose metabolism in an organism or community that the file does not name
Subsystem of Bdivergens1802A (maureencarey/paradigm), a genome-scale metabolic model of an organism or community that the file does not name. It holds 3 reactions and 2 genes.
The model file names no subsystems; reactions are grouped by the subsystem or pathway that their identifiers have in BiGG, VMH, KEGG or MetaCyc, so a group may be only a fragment of its pathway.

reaction | equation | compartment | EC | gene rule | PMID
ATP:D-fructose 6-phosphotransferase | ATP + Beta-D-fructose => ADP + Beta-D-Fructose 6-phosphate + H+ | cytosol | 2.7.1.4, 2.7.1.1 | Bdiv_007600-t42_1-p1 | -
Glucosylglycerol-phosphate synthase | ADPglucose + Glycerol 3-phosphate => ADP + 2-(beta-D-Glucosyl)-sn-glycerol 3-phosphate + H+ | cytosol | 2.4.1.213 | Bdiv_015280c-t42_1-p1 | -
UDPglucose:D-glucose-6-phosphate 1-alpha-D-glucosyltransferase | Alpha-D-glucose 6 phosphate + UDPglucose => H+ + Alpha,alpha'-Trehalose 6-phosphate + UDP | cytosol | 2.4.1.15 | Bdiv_015280c-t42_1-p1 | -

Genes: Bdiv_007600-t42_1-p1, Bdiv_015280c-t42_1-p1